Organism: Saccharomyces cerevisiae
Category: Metabolite Pathway / Metabolic

Description:
The biosynthesis of cardiolipin (CL) begins in the endoplasmic reticulum. Glycerone phosphate interacts with an NADPH resulting in the release of NADP and glycerol 3-phosphate. Glycerol 3-phosphate reacts with glycerol-3-phosphate O-acyltransferase resulting in the release of 1-acyl-sn-glycerol 3-phosphate (lysophosphatidic acid or LysoPA). The resulting compound reacts with an acyl-CoA via lysophosphatidate acyltransferase, resulting in the release of a phosphatidic acid (PA or 1,2-diacyl-sn-glycerol 3-phosphate). Phosphatidic acid is transported to the mitochondrial outer membrane. Once in, it gets transported into the mitochondrial inner membrane. The phosphatidic acid reacts with cytidine triphosphate through a phosphatidate cytidyltransferase resulting in the release of a CDP-diacylglycerol (CDP-DG). The resulting compound reacts with a glycerol 3-phosphate through a CDP-diacylglycerol-glycerol-3-phosphate 3-phosphatidyltransferase resulting in the release of cytidine monophosphate and phosphatidylglycerophosphate (PGP). PGP reacts with phosphatidylglycerophosphatase GEP4 resulting in the release of phosphatidylglycerol (PG). PG reacts with a CDP-DG through a cardiolipin synthase resulting in the release of CL and cytidine monophosphate. Cardiolipin remodelling begins with the removal of an acyl chain to form 1-monolysocardiolipin (1-MLCL) via the lipase Cld1p. This is followed by the enzyme Taz1p transferring an acyl chain from a phospholipid (e.g. phosphatidylcholine) to reform cardiolipin.

Reactions:
1. Hydrogen Ion + Glycerone phosphate + NADPH => NADP + Glycerol 3-phosphate
2. (2E)-Hexadecenoyl-CoA + Glycerol 3-phosphate => Coenzyme A + 1-palmitoylglycerol 3-phosphate; catalysed by Glycerol-3-phosphate O-acyltransferase (GPT2, SCT1)
3. Palmityl-CoA + 1-palmitoylglycerol 3-phosphate => Coenzyme A + PA(14:0/14:1(9Z)); catalysed by oleoyl-CoA: lysophosphatidate acyltransferase (LOA1, ALE1, TGL4, SLC1, TGL5)
4. Transport: PA(14:0/14:1(9Z)) [Mitochondrial Outer Membrane] => PA(14:0/14:1(9Z)) [Inner Membrane]; transporter: Ups1/Mdm35p heterodimer (UPS1, MDM35)
5. Transport: PA(14:0/14:1(9Z)) [Endoplasmic Reticulum] => PA(14:0/14:1(9Z)) [Mitochondrial Outer Membrane]; transporter: ERMES COMPLEX (MMM1, MDM12, MDM10, MDM34)
6. PA(14:0/14:1(9Z)) + Cytidine triphosphate + Hydrogen Ion => CDP-DG(14:0/14:1(9Z)) + Pyrophosphate; catalysed by Phosphatidate cytidylyltransferase (CDS1, TAM41); EC 2.7.7.41
7. CDP-DG(14:0/14:1(9Z)) + Glycerol 3-phosphate => Cytidine monophosphate + PGP(16:0/16:0) + Hydrogen Ion; catalysed by CDP-diacylglycerol--glycerol-3-phosphate 3-phosphatidyltransferase (PGS1); EC 2.7.8.5
8. Water + PGP(16:0/16:0) => PG(16:0/16:0) + Phosphate; catalysed by Phosphatidylglycerophosphatase GEP4, mitochondrial (GEP4); EC 3.1.3.27
9. PG(16:0/16:0) + CDP-DG(16:0/24:0) => Cytidine monophosphate + Hydrogen Ion + CL(14:0/14:1(9Z)/16:0/24:0); catalysed by Cardiolipin synthase (CMP-forming) (CRD1); EC 2.7.8.41
10. CL(14:0/14:1(9Z)/16:0/24:0) => CL(14:0/14:1(9Z)/16:0/24:0) (the change is not specified)
11. CL(14:0/14:1(9Z)/16:0/24:0) => 1-MLCL(0:0/14:0/14:1(9Z)/16:0); catalysed by lipase Cldp1 (CENPK1137D_3078)
12. 1-MLCL(0:0/14:0/14:1(9Z)/16:0) => 2-MLCL(14:0/14:1(9Z)/16:0/0:0)
13. 2-MLCL(14:0/14:1(9Z)/16:0/0:0) => 2-MLCL(14:0/14:1(9Z)/16:0/0:0) (the change is not specified)
14. 2-MLCL(14:0/14:1(9Z)/16:0/0:0) => CL(14:0/14:1(9Z)/16:0/24:0); catalysed by transacylase Taz1p (CENPK1137D_1833)

Proteins:
Glycerol-3-phosphate O-acyltransferase 2 (GPT2, P36148); Glycerol-3-phosphate O-acyltransferase 1 (SCT1, P32784); acyl-CoA:lyso-phospholipid acyltransferase (ALE1, Q08548); Probable 1-acyl-sn-glycerol-3-phosphate acyltransferase (SLC1, P33333); Lipase 4 (TGL4, P36165); Lysophosphatidic acid:oleoyl-CoA acyltransferase 1 (LOA1, Q06508); Lipase 5 (TGL5, Q12043); CDP-diacylglycerol--glycerol-3-phosphate 3-phosphatidyltransferase (PGS1, P25578); Phosphatidate cytidylyltransferase, mitochondrial (TAM41, P53230); Phosphatidylglycerophosphatase GEP4, mitochondrial (GEP4, P38812); Protein UPS1, mitochondrial (UPS1, Q05776); Mitochondrial distribution and morphology protein 34 (MDM34, P53083); Phosphatidate cytidylyltransferase (CDS1, P38221); Mitochondrial distribution and morphology protein 35 (MDM35, O60200); Maintenance of mitochondrial morphology protein 1 (MMM1, P41800); Mitochondrial distribution and morphology protein 10 (MDM10, P18409); Mitochondrial distribution and morphology protein 12 (MDM12, Q92328); Cardiolipin synthase (CMP-forming) (CRD1, Q07560); lipase Cldp1 (CENPK1137D_3078, N1P9W4); transacylase Taz1p (CENPK1137D_1833, N1NWI7)

Metabolites:
(2E)-Hexadecenoyl-CoA; 1-MLCL(0:0/14:0/14:1(9Z)/16:0); 1-palmitoylglycerol 3-phosphate; 2-MLCL(14:0/14:1(9Z)/16:0/0:0); CDP-DG(14:0/14:1(9Z)); CDP-DG(16:0/24:0); CL(14:0/14:1(9Z)/16:0/24:0); Coenzyme A; Cytidine monophosphate; Cytidine triphosphate; Glycerol 3-phosphate; Glycerone phosphate; Hydrogen Ion; NADP; NADPH; PA(14:0/14:1(9Z)); PG(16:0/16:0); PGP(16:0/16:0); Palmityl-CoA; Phosphate; Pyrophosphate; Water

References:
PMID 8196651, PMID 7961476, PMID 15210723, PMID 7476212, PMID 8789261, PMID 9169874, PMID 11544256, PMID 8196765, PMID 24374639, PMID 7608137, PMID 1332308, PMID 8972579, PMID 8203164

Pathway: Cardiolipin Biosynthesis CL(14:0/14:1(9Z)/16:0/24:0) (SMP0007690, PW008548)